Path2Models BMID000000140644: genome-scale metabolic model of Alcanivorax borkumensis (strain SK2 / ATCC 700651 / DSM 11573)
Generated automatically from KEGG and MetaCyc with the SuBliMinaL Toolbox for the Path2Models project (PMID 24180668). The file also holds 1917 placeholder transport steps without genes, one for each metabolite, which are not listed.

The model has 1869 reactions, 3772 metabolites and 1403 genes. Metabolites by compartment: intracellular 1870, extracellular 1869, biomass 33.
The model assigns no subsystems; reactions are grouped by the KEGG pathway of their KEGG reaction, so a group may be only a fragment of its pathway. Arrows are two-way because the pipeline did not curate directions.

Subsystems (reactions, genes):
- Reactions with no subsystem: 711, 463
- Purine metabolism: 83, 104
- Pyrimidine metabolism: 57, 69
- Fatty acid biosynthesis: 44, 16
- Arginine and proline metabolism: 44, 78
- Pyruvate metabolism: 39, 64
- Fatty acid degradation: 38, 57
- Porphyrin and chlorophyll metabolism: 35, 45
- Glycine, serine and threonine metabolism: 34, 55
- Cysteine and methionine metabolism: 34, 43
- Glycolysis / Gluconeogenesis: 32, 68
- Glyoxylate and dicarboxylate metabolism: 29, 46
- Phenylalanine, tyrosine and tryptophan biosynthesis: 29, 36
- Carbon fixation pathways in prokaryotes: 27, 59
- Methane metabolism: 26, 45
- Citrate cycle (TCA cycle): 26, 40
- Valine, leucine and isoleucine degradation: 26, 42
- Aminoacyl-tRNA biosynthesis: 26, 53
- Amino sugar and nucleotide sugar metabolism: 25, 37
- Fatty acid elongation: 25, 33
- One carbon pool by folate: 25, 22
- Butanoate metabolism: 24, 50
- Valine, leucine and isoleucine biosynthesis: 24, 26
- Alanine, aspartate and glutamate metabolism: 23, 41
- Folate biosynthesis: 23, 26
- Ubiquinone and other terpenoid-quinone biosynthesis: 22, 18
- Nicotinate and nicotinamide metabolism: 21, 24
- Glycerophospholipid metabolism: 20, 30
- Pantothenate and CoA biosynthesis: 20, 34
- Carbon fixation in photosynthetic organisms: 19, 32
- Chlorocyclohexane and chlorobenzene degradation: 19, 12
- Propanoate metabolism: 18, 39
- Phenylalanine metabolism: 18, 30
- Biotin metabolism: 18, 17
- Terpenoid backbone biosynthesis: 17, 26
- Nitrogen metabolism: 17, 40
- Glutathione metabolism: 17, 19
- Tyrosine metabolism: 16, 34
- Lysine biosynthesis: 16, 26
- Geraniol degradation: 16, 19
- Lipopolysaccharide biosynthesis: 16, 26
- Fructose and mannose metabolism: 15, 23
- Peptidoglycan biosynthesis: 15, 20
- Vitamin B6 metabolism: 15, 12
- Pentose phosphate pathway: 14, 20
- Lysine degradation: 14, 27
- Tryptophan metabolism: 14, 26
- Aminobenzoate degradation: 14, 28
- Sulfur metabolism: 13, 23
- Histidine metabolism: 13, 30
- Chloroalkane and chloroalkene degradation: 13, 20
- Benzoate degradation: 12, 20
- alpha-Linolenic acid metabolism: 12, 21
- Riboflavin metabolism: 12, 12
- Biosynthesis of unsaturated fatty acids: 11, 16
- Naphthalene degradation: 11, 11
- Thiamine metabolism: 11, 12
- Glycerolipid metabolism: 10, 25
- beta-Alanine metabolism: 9, 18
- Bisphenol degradation: 9, 19
- Galactose metabolism: 8, 9
- Selenocompound metabolism: 8, 8
- Limonene and pinene degradation: 8, 17
- Steroid degradation: 8, 4
- Atrazine degradation: 7, 11
- Styrene degradation: 7, 10
- Polycyclic aromatic hydrocarbon degradation: 7, 7
- Inositol phosphate metabolism: 6, 6
- Starch and sucrose metabolism: 6, 13
- D-Glutamine and D-glutamate metabolism: 6, 21
- Streptomycin biosynthesis: 6, 11
- Dioxin degradation: 6, 1
- Toluene degradation: 6, 6
- Taurine and hypotaurine metabolism: 5, 10
- C5-Branched dibasic acid metabolism: 5, 11
- Ether lipid metabolism: 5, 2
- Pentose and glucuronate interconversions: 4, 10
- Cyanoamino acid metabolism: 4, 6
- Caprolactam degradation: 4, 7
- Polyketide sugar unit biosynthesis: 4, 8
- Arachidonic acid metabolism: 4, 4
- Lipoic acid metabolism: 4, 2
- Xylene degradation: 4, 2
- Ascorbate and aldarate metabolism: 3, 6
- Synthesis and degradation of ketone bodies: 3, 8
- Glucosinolate biosynthesis: 3, 3
- Fluorobenzoate degradation: 3, 2
- D-Arginine and D-ornithine metabolism: 3, 1
- D-Alanine metabolism: 3, 6
- Linoleic acid metabolism: 3, 9
- Retinol metabolism: 3, 8
- Novobiocin biosynthesis: 2, 5
- Isoquinoline alkaloid biosynthesis: 2, 3
- Tropane, piperidine and pyridine alkaloid biosynthesis: 2, 4
- Phosphonate and phosphinate metabolism: 2, 5
- Ethylbenzene degradation: 2, 9
- Primary bile acid biosynthesis: 2, 1
- Monoterpenoid biosynthesis: 2, 0
- Benzoxazinoid biosynthesis: 1, 3
- Biosynthesis of vancomycin group antibiotics: 1, 2
- Tetracycline biosynthesis: 1, 4
- Aflatoxin biosynthesis: 1, 4
- Zeatin biosynthesis: 1, 1
- DDT degradation: 1, 1
- Stilbenoid, diarylheptanoid and gingerol biosynthesis: 1, 3
- Biosynthesis of ansamycins: 1, 1
- Butirosin and neomycin biosynthesis: 1, 1
- Biosynthesis of type II polyketide products: 1, 1
- Sesquiterpenoid and triterpenoid biosynthesis: 1, 0
- Insect hormone biosynthesis: 1, 0

Biomass reaction BIOMASS_REACTION: glycine + L-tyrosine zwitterion + L-aspartate(1-) + L-lysinium(1+) + L-threonine zwitterion + L-isoleucine zwitterion + L-leucine zwitterion + L-valine zwitterion + L-argininium(1+) + L-asparagine zwitterion + glutamate(1-) + L-glutamine zwitterion + L-proline + L-histidine zwitterion + L-alanine zwitterion + L-serine + L-cysteine zwitterion + L-methionine zwitterion + L-phenylalanine + L-tryptophan zwitterion + AMP + GMP(3-) + CMP + UMP(2-) + dAMP + dGMP(2-) + dCMP(2-) + dTMP + glycogen + ATP => ADP + phosphate + biomass